One subsystem of 359787.11 (emmamglass/PATHGENN), a genome-scale metabolic model of Staphylococcus aureus subsp. aureus JH1: 6 reactions and 6 genes.
The model file names no subsystems; reactions are grouped by the subsystem or pathway that their identifiers have in BiGG, VMH, KEGG or MetaCyc, so a group may be only a fragment of its pathway.
Identifiers like sau:SA2211 are KEGG genes, often of other species, which seem to stand in for this genome's matching genes.

- Pimelate + ATP + CoA -> Pimeloyl-CoA + PPi + AMP + H+ in the cytosol. 6-Carboxyhyxanoate:CoA ligase (AMP-forming) (EC 6.2.1.14), encoded by sau:SA2211.
- Pimeloyl-CoA + L-Alanine + H+ <-> 8-Amino-7-oxononanoate + CoA + CO2 in the cytosol. 6-Carboxyhexanoyl-Coa:L-Alanine C-Carboxyhexanoyltransferase (Decarboxylating) (EC 2.3.1.47), encoded by sau:SA2212.
- S-Adenosyl-L-methionine + 8-Amino-7-oxononanoate <-> S-Adenosyl-4-methylthio-2-oxobutanoate + 7-8-Diaminononanoate in the cytosol. 7,8-diaminonanoate transaminase (EC 2.6.1.62), encoded by sau:SA2214.
- 7-8-Diaminononanoate + ATP + CO2 -> Dethiobiotin + ADP + Phosphate + 3 H+ in the cytosol. 7,8-Diaminononanoate:carbon-dioxide cyclo-ligase (EC 6.3.3.3), encoded by sau:SA2215 or sgl:SG1466.
- BIOT + ATP -> Biotinyl-5-AMP + PPi in the cytosol. Biotin:CoA ligase (AMP-forming) (EC 6.2.1.11, 6.3.4.10, 6.3.4.11), encoded by sau:SA1289.
- Apo-[carboxylase] + Biotinyl-5-AMP <-> AMP + 2 H+ + Holo-[carboxylase] in the cytosol. Biotinyl-5'-AMP:apo-[carboxylase] ligase (AMP-forming) (EC 6.3.4.10, 6.3.4.11, 6.3.4.15), encoded by sau:SA1289.

Subsystem: Biotin metabolism